Generic genome-scale metabolic model of Homo sapiens (QuantitativeBiology/ai-hackathon-humangem): Sulfur metabolism
Organism: Homo sapiens
14 reactions and 25 genes.

1. 3-sulfino-L-alanine:2-oxoglutarate aminotransferase, EC 2.6.1.1
   3-sulfinoalanine + AKG + H+ → 3-sulfinylpyruvic acid + glutamate  (cytosol)
   Genes: GOT1

2. 3-sulfinylpyruvic acid hydrolysis
   3-sulfinylpyruvic acid + H2O → H+ + pyruvate + sulfite  (cytosol)

3. 3-sulfinylpyruvic acid hydrolysis
   3-sulfinylpyruvic acid + H2O → H+ + pyruvate + sulfite  (mitochondria)

4. thiosulfate sulfurtransferase (S-sulfanylglutathione), EC 2.8.1.1
   sulfite + GSSH ⇌ GSH + thiosulfate  (mitochondria)
   Genes: TST
   Evidence: PMID 25225291, 24981631

5. Sulfide:glutathione,quinone oxidoreductase, EC 1.8.5.8
   GSH + H+ + H2S + ubiquinone → ubiquinol + GSSH  (mitochondria)
   Genes: SQOR
   Evidence: PMID 25225291

6. Persulfide dioxygenase, EC 1.13.11.18
   H2O + O2 + GSSH → GSH + 2 H+ + sulfite  (mitochondria)
   Genes: ETHE1
   Evidence: PMID 25225291

7. histamine N-methyltransferase (SAM), EC 2.1.1.8
   SAM + THF → 5-methyl-THF + SAH  (cytosol)
   Genes: HNMT

8. 3'-phospho-5'-adenylyl sulfate 3'-phosphohydrolase, EC 3.1.3.7
   H2O + PAPS → adenylyl sulfate + Pi  (cytosol)
   Genes: BPNT1
   Evidence: PMID 10224133

9. H+ reduction
   2 H+ + 4 NADPH + PAPS → activated sulphur + 3 H2O + 4 NADP+ + PAP  (cytosol)

10. adenosine-3',5'-bisphosphate 3'-phosphohydrolase, EC 3.1.3.7
   H2O + PAP → AMP + Pi  (cytosol)
   Genes: BPNT2 or BPNT1
   Evidence: PMID 10224133

11. S-adenosyl-L-methionine:sarcosine N-methyltransferase, EC 1.5.8.4
   dimethylglycine + H+ + SAH → SAM + sarcosine  (cytosol)
   Genes: SARDH or DMGDH

12. aldehyde dehydrogenase [NAD(P)(+)] (SAM), EC 1.2.1.5
   SAM → activated methyl group + SAH  (cytosol)
   Genes: ALDH3B1 or ALDH3B2 or ALDH1A3

13. De novo synthesis of 2Fe2S
   2 cysteine + 2 Fe2+ + NADPH → 2 alanine + H+ + NADP+ + 2Fe2S iron-sulfur cluster  (mitochondria)
   Genes: NDUFAB1 and ISCU and FDXR and FXN and LYRM4 and NFS1 and FDX2
   Evidence: PMID 31918395, 31935115

14. Synthesis of 4Fe4S from 2Fe2S
   2 ATP + 2 H2O + NADPH + 2 2Fe2S iron-sulfur cluster → 2 ADP + 3 H+ + NADP+ + 2 Pi + 4Fe4S iron-sulfur cluster  (mitochondria)
   Genes: HSCB and HSPA9 and ISCA1 and FDXR and ISCA2 and IBA57 and GLRX5 and FDX2
   Evidence: PMID 31918395, 31935115